A KEGG organism pathway
Organism: Janthinobacterium sp. 1_2014MBL_MicDiv (Prokaryotes > Bacteria > Betaproteobacteria > Janthinobacterium) (part 4 of 9)
The steps and any description are KEGG's general ones. This genome's genes are matched to them by orthology.

Reaction sequence 47:
Step 2: N-Acetylmuramic acid 6-phosphate <=> N-Acetylmuramate. N-Acetylmuramic acid 6-phosphate + H2O <=> N-Acetylmuramate + Orthophosphate (R11785, EC 3.1.3.105). Catalysed by N-acetyl-D-muramate 6-phosphate phosphatase: YQ44_20310.
Step 3: N-Acetylmuramate <=> N-Acetylmuramic acid alpha-1-phosphate. N-Acetylmuramate + ATP <=> N-Acetylmuramic acid alpha-1-phosphate + ADP (R11024, EC 2.7.1.221). Catalysed by N-acetylmuramate 1-kinase: YQ44_00680.
Step 4: N-Acetylmuramic acid alpha-1-phosphate <=> UDP-N-acetylmuramate. N-Acetylmuramic acid alpha-1-phosphate + UTP <=> UDP-N-acetylmuramate + Diphosphate (R11025, EC 2.7.7.99). Catalysed by N-acetyl-alpha-D-muramate 1-phosphate uridylyltransferase: YQ44_00675.

Reaction sequence 48:
Step 1: 3-Phospho-D-glycerate <=> 3-Phosphonooxypyruvate. 3-Phospho-D-glycerate + NAD+ <=> 3-Phosphonooxypyruvate + NADH + H+ (R01513, EC 1.1.1.95). Catalysed by D-3-phosphoglycerate dehydrogenase / 2-oxoglutarate reductase: YQ44_27735.
Step 2: 3-Phosphonooxypyruvate <=> O-Phospho-L-serine. O-Phospho-L-serine + 2-Oxoglutarate <=> 3-Phosphonooxypyruvate + L-Glutamate (R04173, EC 2.6.1.52). Catalysed by phosphoserine aminotransferase: YQ44_20285.
Step 3: O-Phospho-L-serine <=> L-Serine. O-Phospho-L-serine + H2O <=> L-Serine + Orthophosphate (R00582, EC 3.1.3.3). Catalysed by phosphoserine phosphatase: YQ44_09785.

Reaction sequence 49:
Step 1: Chorismate <=> Prephenate (R01715, EC 5.4.99.5). Catalysed by chorismate mutase / prephenate dehydratase: YQ44_20280.
Step 2: Prephenate <=> Phenylpyruvate. Prephenate <=> Phenylpyruvate + H2O + CO2 (R01373, EC 4.2.1.51). Catalysed by chorismate mutase / prephenate dehydratase: YQ44_20280.
Step 3: Phenylpyruvate <=> L-Phenylalanine. L-Phenylalanine + 2-Oxoglutarate <=> Phenylpyruvate + L-Glutamate (R00694, EC 2.6.1.57, 2.6.1.9). Catalysed by histidinol-phosphate aminotransferase: YQ44_17890, YQ44_20275, YQ44_27445; aromatic-amino-acid transaminase: YQ44_06720.

Reaction sequence 50:
Step 1: L-Glutamate <=> L-Glutamyl 5-phosphate. ATP + L-Glutamate <=> ADP + L-Glutamyl 5-phosphate (R00239, EC 2.7.2.11). Catalysed by glutamate 5-kinase: YQ44_21785.
Step 2: L-Glutamyl 5-phosphate <=> L-Glutamate 5-semialdehyde. L-Glutamate 5-semialdehyde + Orthophosphate + NADP+ <=> L-Glutamyl 5-phosphate + NADPH + H+ (R03313, EC 1.2.1.41). Catalysed by glutamate-5-semialdehyde dehydrogenase: YQ44_00855.
Step 3: L-Glutamate 5-semialdehyde <=> (S)-1-Pyrroline-5-carboxylate. L-Glutamate 5-semialdehyde <=> (S)-1-Pyrroline-5-carboxylate + H2O (R03314). Non-enzymatic.
Step 4: (S)-1-Pyrroline-5-carboxylate <=> L-Proline. L-Proline + NADP+ <=> (S)-1-Pyrroline-5-carboxylate + NADPH + H+ (R01251, EC 1.5.1.2). Catalysed by pyrroline-5-carboxylate reductase: YQ44_22905.

Reaction sequence 51:
Step 1: alpha-D-Glucose <=> alpha-D-Glucose 6-phosphate. Reaction R01786 (YQ44_21505), as in step 1 of reaction sequence 7.
Step 2: alpha-D-Glucose 6-phosphate <=> D-Glucose 1-phosphate. D-Glucose 1-phosphate <=> alpha-D-Glucose 6-phosphate (R00959, EC 5.4.2.2). Catalysed by phosphoglucomutase: YQ44_03855; phosphomannomutase / phosphoglucomutase: YQ44_02695.
Step 3: D-Glucose 1-phosphate <=> UDP-glucose. UTP + D-Glucose 1-phosphate <=> Diphosphate + UDP-glucose (R00289, EC 2.7.7.9). Catalysed by UTP--glucose-1-phosphate uridylyltransferase: YQ44_14755.

Reaction sequence 52:
Step 1: Nitrate <=> Nitrite. Nitrite + Acceptor + H2O <=> Nitrate + Reduced acceptor (R00798, EC 1.7.99.-). Catalysed by nitrate reductase / nitrite oxidoreductase, alpha subunit: narZ (YQ44_13560); nitrate reductase / nitrite oxidoreductase, beta subunit: narH (YQ44_13555); assimilatory nitrate reductase catalytic subunit: YQ44_08375; nitrate reductase gamma subunit: YQ44_13545. Alternatively: Nitrate + Hydroquinone <=> Nitrite + Quinone + H2O (R09497, EC 1.7.5.1). Catalysed by nitrate reductase / nitrite oxidoreductase, alpha subunit: narZ; nitrate reductase / nitrite oxidoreductase, beta subunit: narH; nitrate reductase gamma subunit: YQ44_13545.
Step 2: Nitrite <=> Ammonia. Ammonia + 3 NAD+ + 2 H2O <=> Nitrite + 3 NADH + 3 H+ (R00787, EC 1.7.1.15, 1.7.1.4). Catalysed by nitrite reductase (NADH) large subunit: YQ44_08360; nitrite reductase (NADH) small subunit: YQ44_08365; nitrite reductase [NAD(P)H] small subunit: YQ44_03160.

Reaction sequence 53:
Step 1: Phosphatidate <=> CDP-diacylglycerol. CTP + Phosphatidate <=> Diphosphate + CDP-diacylglycerol (R01799, EC 2.7.7.41). Catalysed by phosphatidate cytidylyltransferase: YQ44_14700.
Step 2: CDP-diacylglycerol <=> Phosphatidylserine. CDP-diacylglycerol + L-Serine <=> CMP + Phosphatidylserine (R01800, EC 2.7.8.8). Catalysed by CDP-diacylglycerol---serine O-phosphatidyltransferase: YQ44_00055, YQ44_07070.
Step 3: Phosphatidylserine <=> Phosphatidylethanolamine. Phosphatidylserine <=> Phosphatidylethanolamine + CO2 (R02055, EC 4.1.1.65). Catalysed by phosphatidylserine decarboxylase: YQ44_14940.

Reaction sequence 54:
Step 1: Carbamoyl phosphate + L-Ornithine <=> L-Citrulline. Carbamoyl phosphate + L-Ornithine <=> Orthophosphate + L-Citrulline (R01398, EC 2.1.3.3). Catalysed by ornithine carbamoyltransferase: YQ44_19265.
Step 2: L-Citrulline + L-Aspartate <=> N-(L-Arginino)succinate. ATP + L-Citrulline + L-Aspartate <=> AMP + Diphosphate + N-(L-Arginino)succinate (R01954, EC 6.3.4.5). Catalysed by argininosuccinate synthase: YQ44_19270.
Step 3: N-(L-Arginino)succinate <=> L-Arginine + Fumarate. N-(L-Arginino)succinate <=> Fumarate + L-Arginine (R01086, EC 4.3.2.1). Catalysed by argininosuccinate lyase: YQ44_02050.

Reaction sequence 55:
Step 1: UDP-N-acetyl-alpha-D-glucosamine <=> UDP-2-acetamido-4-dehydro-2,6-dideoxyglucose. UDP-N-acetyl-alpha-D-glucosamine <=> UDP-2-acetamido-4-dehydro-2,6-dideoxyglucose + H2O (R10266, EC 4.2.1.135). Catalysed by UDP-N-acetylglucosamine 4,6-dehydratase: YQ44_03320.
Step 2: UDP-2-acetamido-4-dehydro-2,6-dideoxyglucose <=> UDP-2-acetamido-2,6-dideoxy-alpha-D-glucose. UDP-2-acetamido-4-dehydro-2,6-dideoxyglucose + NADPH + H+ <=> UDP-2-acetamido-2,6-dideoxy-alpha-D-glucose + NADP+ (R12556, EC 1.1.1.426). Catalysed by UDP-N-acetyl-alpha-D-quinovosamine dehydrogenase: YQ44_03330. Alternatively: UDP-2-acetamido-4-dehydro-2,6-dideoxyglucose + NADH + H+ <=> UDP-2-acetamido-2,6-dideoxy-alpha-D-glucose + NAD+ (R12760, EC 1.1.1.426). Catalysed by UDP-N-acetyl-alpha-D-quinovosamine dehydrogenase: YQ44_03330.

Reaction sequence 56:
Step 1: D-Fructose 6-phosphate <=> D-Mannose 6-phosphate. D-Mannose 6-phosphate <=> D-Fructose 6-phosphate (R00772, EC 5.3.1.8). Catalysed by mannose-1-phosphate guanylyltransferase / mannose-6-phosphate isomerase: YQ44_19755.
Step 2: D-Mannose 6-phosphate <=> D-Mannose 1-phosphate (R01818, EC 5.4.2.8). Catalysed by phosphomannomutase / phosphoglucomutase: YQ44_02695.
Step 3: D-Mannose 1-phosphate <=> GDP-mannose. GTP + D-Mannose 1-phosphate <=> Diphosphate + GDP-mannose (R00885, EC 2.7.7.13). Catalysed by mannose-1-phosphate guanylyltransferase: YQ44_19760; mannose-1-phosphate guanylyltransferase / mannose-6-phosphate isomerase: YQ44_19755.

Reaction sequence 57:
Step 1: L-Serine <=> O-Acetyl-L-serine. L-Serine + Acetyl-CoA <=> O-Acetyl-L-serine + CoA (R00586, EC 2.3.1.30). Catalysed by serine O-acetyltransferase: YQ44_16310, YQ44_16975, YQ44_19750, YQ44_24230.
Step 2: O-Acetyl-L-serine + Hydrogen sulfide <=> L-Cysteine. O-Acetyl-L-serine + Hydrogen sulfide <=> L-Cysteine + Acetate (R00897, EC 2.5.1.47). Catalysed by cysteine synthase: YQ44_01485.

Reaction sequence 58:
Step 1: L-Serine + L-Homocysteine <=> L-Cystathionine. L-Serine + L-Homocysteine <=> L-Cystathionine + H2O (R01290, EC 4.2.1.22). Catalysed by cystathionine beta-synthase: YQ44_09315.
Step 2: L-Cystathionine <=> L-Cysteine. L-Cystathionine + H2O <=> L-Cysteine + Ammonia + 2-Oxobutanoate (R01001, EC 4.4.1.1). Catalysed by cystathionine gamma-lyase: YQ44_09310.

Reaction sequence 59:
Step 1: L-Glutamate <=> gamma-L-Glutamyl-L-cysteine. ATP + L-Glutamate + L-Cysteine <=> ADP + Orthophosphate + gamma-L-Glutamyl-L-cysteine (R00894, EC 6.3.2.2). Catalysed by glutamate---cysteine ligase: YQ44_23605, YQ44_26055; glutamate---cysteine ligase / carboxylate-amine ligase: YQ44_02280.
Step 2: gamma-L-Glutamyl-L-cysteine <=> Glutathione. ATP + gamma-L-Glutamyl-L-cysteine + Glycine <=> ADP + Orthophosphate + Glutathione (R00497, EC 6.3.2.3). Catalysed by glutathione synthase: YQ44_23600.

Reaction sequence 60:
Step 1: Acetyl-CoA <=> Acetyl phosphate. Acetyl-CoA + Orthophosphate <=> CoA + Acetyl phosphate (R00230, EC 2.3.1.8). Catalysed by phosphate acetyltransferase: YQ44_02155, YQ44_17850.
Step 2: Acetyl phosphate <=> Acetate. ATP + Acetate <=> ADP + Acetyl phosphate (R00315, EC 2.7.2.1). Catalysed by acetate kinase: YQ44_02160.

Reaction sequence 61:
Step 1: L-Proline <=> (S)-1-Pyrroline-5-carboxylate. L-Proline + Quinone <=> (S)-1-Pyrroline-5-carboxylate + Hydroquinone (R01253, EC 1.5.5.2). Catalysed by RHH-type transcriptional regulator, proline utilization regulon repressor / proline dehydrogenase / delta 1-pyrroline-5-carboxylate dehydrogenase: putA (YQ44_26565).
Step 2: (S)-1-Pyrroline-5-carboxylate <=> L-Glutamate 5-semialdehyde. L-Glutamate 5-semialdehyde <=> (S)-1-Pyrroline-5-carboxylate + H2O (R03314). Non-enzymatic.
Step 3: L-Glutamate 5-semialdehyde <=> L-Glutamate. L-Glutamate 5-semialdehyde + NADP+ + H2O <=> L-Glutamate + NADPH + H+ (R13148, EC 1.2.1.88). Catalysed by RHH-type transcriptional regulator, proline utilization regulon repressor / proline dehydrogenase / delta 1-pyrroline-5-carboxylate dehydrogenase: putA.

Reaction sequence 62:
Step 1: UDP-N-acetyl-alpha-D-glucosamine <=> UDP-N-acetyl-D-mannosamine (R00420, EC 5.1.3.14). Catalysed by UDP-N-acetylglucosamine 2-epimerase (non-hydrolysing): YQ44_03385, YQ44_19765.
Step 2: UDP-N-acetyl-D-mannosamine <=> UDP-N-acetyl-D-mannosaminouronate. UDP-N-acetyl-D-mannosamine + 2 NAD+ + H2O <=> UDP-N-acetyl-D-mannosaminouronate + 2 NADH + 2 H+ (R03317, EC 1.1.1.336). Catalysed by UDP-N-acetyl-D-mannosaminuronic acid dehydrogenase: YQ44_03390.

Reaction sequence 63 (genes listed for only part of it):
Step 1: Palmitoyl-CoA <=> trans-Hexadec-2-enoyl-CoA. Palmitoyl-CoA + FAD <=> trans-Hexadec-2-enoyl-CoA + FADH2 (R01279, EC 1.3.8.7). Catalysed by acyl-CoA dehydrogenase: YQ44_19895.
Step 2: trans-Hexadec-2-enoyl-CoA <=> (S)-3-Hydroxyhexadecanoyl-CoA. Reaction R04738. No gene is listed for this step.
Step 3: (S)-3-Hydroxyhexadecanoyl-CoA <=> 3-Oxopalmitoyl-CoA. (S)-3-Hydroxyhexadecanoyl-CoA + NAD+ <=> 3-Oxopalmitoyl-CoA + NADH + H+ (R04737, EC 1.1.1.35). Catalysed by 3-hydroxyacyl-CoA dehydrogenase: YQ44_11720, YQ44_24385.
Step 4: 3-Oxopalmitoyl-CoA <=> Tetradecanoyl-CoA + Acetyl-CoA. Tetradecanoyl-CoA + Acetyl-CoA <=> CoA + 3-Oxopalmitoyl-CoA (R03991, EC 2.3.1.16). Catalysed by acetyl-CoA acyltransferase: YQ44_24375.
Step 5: Tetradecanoyl-CoA <=> trans-Tetradec-2-enoyl-CoA. Tetradecanoyl-CoA + FAD <=> trans-Tetradec-2-enoyl-CoA + FADH2 (R03990, EC 1.3.8.7). Catalysed by acyl-CoA dehydrogenase: YQ44_19895.
Step 6: trans-Tetradec-2-enoyl-CoA <=> (S)-3-Hydroxytetradecanoyl-CoA. Reaction R04740. No gene is listed for this step.
Step 7: (S)-3-Hydroxytetradecanoyl-CoA <=> 3-Oxotetradecanoyl-CoA. (S)-3-Hydroxytetradecanoyl-CoA + NAD+ <=> 3-Oxotetradecanoyl-CoA + NADH (R04739, EC 1.1.1.35). Catalysed by 3-hydroxyacyl-CoA dehydrogenase: YQ44_11720, YQ44_24385.
Step 8: 3-Oxotetradecanoyl-CoA <=> Lauroyl-CoA + Acetyl-CoA. Lauroyl-CoA + Acetyl-CoA <=> CoA + 3-Oxotetradecanoyl-CoA (R03858, EC 2.3.1.16). Catalysed by acetyl-CoA acyltransferase: YQ44_24375.
Step 9: Lauroyl-CoA <=> 2-trans-Dodecenoyl-CoA. Lauroyl-CoA + FAD <=> 2-trans-Dodecenoyl-CoA + FADH2 (R03857, EC 1.3.8.7). Catalysed by acyl-CoA dehydrogenase: YQ44_19895.
Step 10: 2-trans-Dodecenoyl-CoA <=> (S)-3-Hydroxydodecanoyl-CoA. Reaction R04170. No gene is listed for this step.
Step 11: (S)-3-Hydroxydodecanoyl-CoA <=> 3-Oxododecanoyl-CoA. (S)-3-Hydroxydodecanoyl-CoA + NAD+ <=> 3-Oxododecanoyl-CoA + NADH + H+ (R04741, EC 1.1.1.35). Catalysed by 3-hydroxyacyl-CoA dehydrogenase: YQ44_11720, YQ44_24385.
Step 12: 3-Oxododecanoyl-CoA <=> Decanoyl-CoA + Acetyl-CoA. Decanoyl-CoA + Acetyl-CoA <=> CoA + 3-Oxododecanoyl-CoA (R04742, EC 2.3.1.16). Catalysed by acetyl-CoA acyltransferase: YQ44_24375.
Step 13: Decanoyl-CoA <=> trans-Dec-2-enoyl-CoA. Decanoyl-CoA + FAD <=> trans-Dec-2-enoyl-CoA + FADH2 (R04754, EC 1.3.8.7). Catalysed by acyl-CoA dehydrogenase: YQ44_19895.
Step 14: trans-Dec-2-enoyl-CoA <=> (S)-Hydroxydecanoyl-CoA. Reaction R04744. No gene is listed for this step.
Step 15: (S)-Hydroxydecanoyl-CoA <=> 3-Oxodecanoyl-CoA. (S)-Hydroxydecanoyl-CoA + NAD+ <=> 3-Oxodecanoyl-CoA + NADH + H+ (R04743, EC 1.1.1.35). Catalysed by 3-hydroxyacyl-CoA dehydrogenase: YQ44_11720, YQ44_24385.
Step 16: 3-Oxodecanoyl-CoA <=> Octanoyl-CoA + Acetyl-CoA. Octanoyl-CoA + Acetyl-CoA <=> CoA + 3-Oxodecanoyl-CoA (R03778, EC 2.3.1.16). Catalysed by acetyl-CoA acyltransferase: YQ44_24375.
Step 17: Octanoyl-CoA <=> trans-Oct-2-enoyl-CoA. Octanoyl-CoA + FAD <=> trans-Oct-2-enoyl-CoA + FADH2 (R03777, EC 1.3.8.7). Catalysed by acyl-CoA dehydrogenase: YQ44_19895.
Step 18: trans-Oct-2-enoyl-CoA <=> (S)-3-Hydroxyoctanoyl-CoA. Reaction R04746. No gene is listed for this step.
Step 19: (S)-3-Hydroxyoctanoyl-CoA <=> 3-Oxooctanoyl-CoA. (S)-3-Hydroxyoctanoyl-CoA + NAD+ <=> 3-Oxooctanoyl-CoA + NADH + H+ (R04745, EC 1.1.1.35). Catalysed by 3-hydroxyacyl-CoA dehydrogenase: YQ44_11720, YQ44_24385.
Step 20: 3-Oxooctanoyl-CoA <=> Hexanoyl-CoA + Acetyl-CoA. Hexanoyl-CoA + Acetyl-CoA <=> CoA + 3-Oxooctanoyl-CoA (R04747, EC 2.3.1.16). Catalysed by acetyl-CoA acyltransferase: YQ44_24375.
Step 21: Hexanoyl-CoA <=> trans-Hex-2-enoyl-CoA. Hexanoyl-CoA + FAD <=> trans-Hex-2-enoyl-CoA + FADH2 (R04751, EC 1.3.8.1, 1.3.8.7). Catalysed by butyryl-CoA dehydrogenase: YQ44_27235; acyl-CoA dehydrogenase: YQ44_19895.
Step 22: trans-Hex-2-enoyl-CoA <=> (S)-Hydroxyhexanoyl-CoA. Reaction R04749. No gene is listed for this step.
Step 23: (S)-Hydroxyhexanoyl-CoA <=> 3-Oxohexanoyl-CoA. (S)-Hydroxyhexanoyl-CoA + NAD+ <=> 3-Oxohexanoyl-CoA + NADH + H+ (R04748, EC 1.1.1.35). Catalysed by 3-hydroxyacyl-CoA dehydrogenase: YQ44_11720, YQ44_24385.
Step 24: 3-Oxohexanoyl-CoA <=> Butanoyl-CoA + Acetyl-CoA. Acetyl-CoA + Butanoyl-CoA <=> CoA + 3-Oxohexanoyl-CoA (R01177, EC 2.3.1.16, 2.3.1.9). Catalysed by acetyl-CoA C-acetyltransferase: YQ44_11760, YQ44_25990, YQ44_27245; acetyl-CoA acyltransferase: YQ44_24375.
Step 25: Butanoyl-CoA <=> Crotonoyl-CoA. Butanoyl-CoA + FAD <=> FADH2 + Crotonoyl-CoA (R01175, EC 1.3.8.1, 1.3.8.7). Catalysed by butyryl-CoA dehydrogenase: YQ44_27235; acyl-CoA dehydrogenase: YQ44_19895.
Step 26: Crotonoyl-CoA <=> (S)-3-Hydroxybutanoyl-CoA. Reaction R03026. No gene is listed for this step.
Step 27: (S)-3-Hydroxybutanoyl-CoA <=> Acetoacetyl-CoA. (S)-3-Hydroxybutanoyl-CoA + NAD+ <=> Acetoacetyl-CoA + NADH + H+ (R01975, EC 1.1.1.35). Catalysed by 3-hydroxyacyl-CoA dehydrogenase: YQ44_11720, YQ44_24385.
Step 28: Acetoacetyl-CoA <=> Acetyl-CoA. 2 Acetyl-CoA <=> CoA + Acetoacetyl-CoA (R00238, EC 2.3.1.16, 2.3.1.9). Catalysed by acetyl-CoA C-acetyltransferase: YQ44_11760, YQ44_25990, YQ44_27245; acetyl-CoA acyltransferase: YQ44_24375.

Reaction sequence 64 (genes listed for only part of it):
Step 1: UDP-N-acetyl-alpha-D-glucosamine <=> UDP-3-O-(3-hydroxytetradecanoyl)-N-acetylglucosamine. (3R)-3-Hydroxytetradecanoyl-[acyl-carrier protein] + UDP-N-acetyl-alpha-D-glucosamine <=> Acyl-carrier protein + UDP-3-O-(3-hydroxytetradecanoyl)-N-acetylglucosamine (R04567, EC 2.3.1.129). Catalysed by UDP-N-acetylglucosamine acyltransferase: YQ44_14665.
Step 2: UDP-3-O-(3-hydroxytetradecanoyl)-N-acetylglucosamine <=> UDP-3-O-(3-hydroxytetradecanoyl)-D-glucosamine. UDP-3-O-(3-hydroxytetradecanoyl)-N-acetylglucosamine + H2O <=> UDP-3-O-(3-hydroxytetradecanoyl)-D-glucosamine + Acetate (R04587, EC 3.5.1.108). Catalysed by UDP-3-O-[3-hydroxymyristoyl] N-acetylglucosamine deacetylase: YQ44_22470.
Step 3: UDP-3-O-(3-hydroxytetradecanoyl)-D-glucosamine <=> UDP-2,3-bis(3-hydroxytetradecanoyl)glucosamine. UDP-3-O-(3-hydroxytetradecanoyl)-D-glucosamine + (3R)-3-Hydroxytetradecanoyl-[acyl-carrier protein] <=> UDP-2,3-bis(3-hydroxytetradecanoyl)glucosamine + Acyl-carrier protein (R04550, EC 2.3.1.191). Catalysed by UDP-3-O-[3-hydroxymyristoyl] glucosamine N-acyltransferase: YQ44_14675.
Step 4: UDP-2,3-bis(3-hydroxytetradecanoyl)glucosamine <=> Lipid X. UDP-2,3-bis(3-hydroxytetradecanoyl)glucosamine + H2O <=> UMP + Lipid X (R04549, EC 3.6.1.54). Catalysed by UDP-2,3-diacylglucosamine hydrolase: YQ44_16890.
Step 5: UDP-2,3-bis(3-hydroxytetradecanoyl)glucosamine + Lipid X <=> Lipid A disaccharide. UDP-2,3-bis(3-hydroxytetradecanoyl)glucosamine + Lipid X <=> UDP + Lipid A disaccharide (R04606, EC 2.4.1.182). Catalysed by lipid-A-disaccharide synthase: YQ44_14660.
Step 6: Lipid A disaccharide <=> 2,3,2'3'-Tetrakis(3-hydroxytetradecanoyl)-D-glucosaminyl-1,6-beta-D-glucosamine 1,4'-bisphosphate. ATP + Lipid A disaccharide <=> ADP + 2,3,2'3'-Tetrakis(3-hydroxytetradecanoyl)-D-glucosaminyl-1,6-beta-D-glucosamine 1,4'-bisphosphate (R04657, EC 2.7.1.130). Catalysed by tetraacyldisaccharide 4'-kinase: YQ44_19985.
Step 7: 2,3,2'3'-Tetrakis(3-hydroxytetradecanoyl)-D-glucosaminyl-1,6-beta-D-glucosamine 1,4'-bisphosphate <=> 3-Deoxy-D-manno-octulosonyl-lipid IV(A). 2,3,2'3'-Tetrakis(3-hydroxytetradecanoyl)-D-glucosaminyl-1,6-beta-D-glucosamine 1,4'-bisphosphate + CMP-3-deoxy-D-manno-octulosonate <=> 3-Deoxy-D-manno-octulosonyl-lipid IV(A) + CMP (R04658, EC 2.4.99.12). Catalysed by 3-deoxy-D-manno-octulosonic-acid transferase: YQ44_02705.
Step 8: 3-Deoxy-D-manno-octulosonyl-lipid IV(A) <=> KDO2-lipid IVA. 3-Deoxy-D-manno-octulosonyl-lipid IV(A) + CMP-3-deoxy-D-manno-octulosonate <=> KDO2-lipid IVA + CMP (R05074, EC 2.4.99.13). Catalysed by 3-deoxy-D-manno-octulosonic-acid transferase: YQ44_02705.
Step 9: KDO2-lipid IVA <=> Lauroyl-KDO2-lipid IV(A). Dodecanoyl-[acyl-carrier protein] + KDO2-lipid IVA <=> Lauroyl-KDO2-lipid IV(A) + Acyl-carrier protein (R05146, EC 2.3.1.241). Catalysed by Kdo2-lipid IVA lauroyltransferase/acyltransferase: YQ44_25350, YQ44_25355.
Step 10: Lauroyl-KDO2-lipid IV(A) <=> KDO2-lipid A. Reaction R05075. No gene is listed for this step.

Reaction sequence 65 (genes listed for only part of it):
Step 1: beta-D-Glucose 6-phosphate <=> D-Glucono-1,5-lactone 6-phosphate. beta-D-Glucose 6-phosphate + NADP+ <=> D-Glucono-1,5-lactone 6-phosphate + NADPH + H+ (R02736, EC 1.1.1.363, 1.1.1.49). Catalysed by glucose-6-phosphate 1-dehydrogenase: YQ44_04895. Alternatively: beta-D-Glucose 6-phosphate + NAD+ <=> D-Glucono-1,5-lactone 6-phosphate + NADH + H+ (R10907, EC 1.1.1.363). Catalysed by glucose-6-phosphate 1-dehydrogenase: YQ44_04895.
Step 2: D-Glucono-1,5-lactone 6-phosphate <=> 6-Phospho-D-gluconate. Reaction R02035. No gene is listed for this step.
Step 3: 6-Phospho-D-gluconate <=> D-Ribulose 5-phosphate. Reaction R01528 or R10221. No gene is listed for this step.
Step 4: D-Ribulose 5-phosphate <=> D-Xylulose 5-phosphate. Reaction R01529 (YQ44_23700), as in step 4 of reaction sequence 31.
Step 5: From the product of step 3: D-Ribulose 5-phosphate <=> D-Ribose 5-phosphate. Reaction R01056 (YQ44_05035), as in step 5 of reaction sequence 31.
Step 6: D-Ribose 5-phosphate + D-Xylulose 5-phosphate <=> Sedoheptulose 7-phosphate + D-Glyceraldehyde 3-phosphate. Reaction R01641 (YQ44_21595), as in step 3 of reaction sequence 31.
Step 7: Sedoheptulose 7-phosphate + D-Glyceraldehyde 3-phosphate <=> D-Erythrose 4-phosphate + D-Fructose 6-phosphate. Reaction R08575 (YQ44_04885, YQ44_11795), as in step 2 of reaction sequence 31.
Step 8: D-Erythrose 4-phosphate + D-Xylulose 5-phosphate <=> D-Fructose 6-phosphate + D-Glyceraldehyde 3-phosphate. Reaction R01067 (YQ44_21595), as in step 1 of reaction sequence 31.
Step 9: D-Fructose 6-phosphate <=> alpha-D-Glucose 6-phosphate. Reaction R13199 (YQ44_04910), as in step 2 of reaction sequence 7.
Step 10: alpha-D-Glucose 6-phosphate <=> beta-D-Glucose 6-phosphate (R02739, EC 5.1.3.15, 5.3.1.9). Catalysed by glucose-6-phosphate 1-epimerase: YQ44_02920; glucose-6-phosphate isomerase: YQ44_04910.

Reaction sequence 66 (genes listed for only part of it):
Step 1: L-Aspartate <=> 4-Phospho-L-aspartate. Reaction R00480 (YQ44_16855), as in step 1 of reaction sequence 8.
Step 2: 4-Phospho-L-aspartate <=> L-Aspartate 4-semialdehyde. Reaction R02291 (YQ44_05595), as in step 2 of reaction sequence 8.
Step 3: L-Aspartate 4-semialdehyde <=> L-Homoserine. Reaction R01773 (YQ44_05825), as in step 3 of reaction sequence 23. Alternatively: Reaction R01775 (YQ44_05825), as in step 3 of reaction sequence 23.
Step 4: L-Homoserine <=> O-Succinyl-L-homoserine. Succinyl-CoA + L-Homoserine <=> CoA + O-Succinyl-L-homoserine (R01777, EC 2.3.1.46). Catalysed by homoserine O-acetyltransferase/O-succinyltransferase: metX (YQ44_23580).
Step 5: O-Succinyl-L-homoserine <=> L-Cystathionine. Reaction R03260. No gene is listed for this step.
Step 6: From the product of step 3: L-Homoserine <=> O-Phospho-L-homoserine. Reaction R01771 (YQ44_23040), as in step 4 of reaction sequence 23.
Step 7: O-Phospho-L-homoserine <=> L-Cystathionine. Reaction R13363. No gene is listed for this step.
Step 8: L-Cystathionine <=> L-Homocysteine. L-Cystathionine + H2O <=> L-Homocysteine + Ammonia + Pyruvate (R01286, EC 4.4.1.13). Catalysed by cysteine-S-conjugate beta-lyase: YQ44_09750.
Step 9: L-Homocysteine <=> L-Methionine. 5-Methyltetrahydrofolate + L-Homocysteine <=> Tetrahydrofolate + L-Methionine (R00946, EC 2.1.1.13). Catalysed by 5-methyltetrahydrofolate--homocysteine methyltransferase: YQ44_23365. Alternatively: 5-Methyltetrahydropteroyltri-L-glutamate + L-Homocysteine <=> Tetrahydropteroyltri-L-glutamate + L-Methionine (R04405, EC 2.1.1.14). Catalysed by 5-methyltetrahydropteroyltriglutamate--homocysteine methyltransferase: YQ44_09370, YQ44_26005, YQ44_26650.

Reaction sequence 67 (genes listed for only part of it):
Step 1: Acetyl-CoA <=> Pyruvate. Reaction R01196 or R10866. No gene is listed for this step.
Step 2: Pyruvate <=> Phosphoenolpyruvate. ATP + Pyruvate + H2O <=> AMP + Phosphoenolpyruvate + Orthophosphate (R00199, EC 2.7.9.2). Catalysed by pyruvate, water dikinase: YQ44_14640.
Step 3: Phosphoenolpyruvate <=> Oxaloacetate. Orthophosphate + Oxaloacetate <=> H2O + Phosphoenolpyruvate + CO2 (R00345, EC 4.1.1.31). Catalysed by phosphoenolpyruvate carboxylase: YQ44_10920, YQ44_18010.
Step 4: Oxaloacetate <=> (S)-Malate. Reaction R00342 (YQ44_06375), as in step 10 of reaction sequence 2.
Step 5: (S)-Malate <=> Fumarate. Reaction R01082 (YQ44_21345, YQ44_20525), as in step 9 of reaction sequence 2.
Step 6: Fumarate <=> Succinate. Reaction R02164 (YQ44_06395, sdhB, YQ44_06385, YQ44_06390), as in step 8 of reaction sequence 2.
Step 7: Succinate <=> Succinyl-CoA. Reaction R00405 (YQ44_01345, sucC), as in step 7 of reaction sequence 2.
Step 8: Succinyl-CoA <=> 2-Oxoglutarate. Reaction R01197. No gene is listed for this step.
Step 9: 2-Oxoglutarate <=> Isocitrate. Reaction R00267 (YQ44_10665, YQ44_19610), as in step 3 of reaction sequence 2.
Step 10: Isocitrate <=> cis-Aconitate. Reaction R01900 (acnA), as in step 2 of reaction sequence 2.
Step 11: cis-Aconitate <=> Citrate. Reaction R01325 (acnA), as in step 2 of reaction sequence 2.
Step 12: Citrate <=> (3S)-Citryl-CoA. Reaction R01322. No gene is listed for this step.
Step 13: (3S)-Citryl-CoA <=> Oxaloacetate + Acetyl-CoA. Reaction R00354. No gene is listed for this step.

Reaction sequence 68 (genes listed for only part of it):
Step 1: Malonyl-[acyl-carrier protein] <=> Malonyl-[acp] methyl ester. S-Adenosyl-L-methionine + Malonyl-[acyl-carrier protein] <=> S-Adenosyl-L-homocysteine + Malonyl-[acp] methyl ester (R09543, EC 2.1.1.197). Catalysed by malonyl-CoA O-methyltransferase: YQ44_22805.
Step 2: Malonyl-[acp] methyl ester <=> 3-Ketoglutaryl-[acp] methyl ester. Malonyl-[acp] methyl ester + Malonyl-[acyl-carrier protein] <=> 3-Ketoglutaryl-[acp] methyl ester + CO2 + Acyl-carrier protein (R10115, EC 2.3.1.179, 2.3.1.41). Catalysed by 3-oxoacyl-[acyl-carrier-protein] synthase I: YQ44_05950; 3-oxoacyl-[acyl-carrier-protein] synthase II: YQ44_05965, YQ44_07895.
Step 3: 3-Ketoglutaryl-[acp] methyl ester <=> 3-Hydroxyglutaryl-[acp] methyl ester. 3-Ketoglutaryl-[acp] methyl ester + NADPH + H+ <=> 3-Hydroxyglutaryl-[acp] methyl ester + NADP+ (R10116, EC 1.1.1.100). Catalysed by 3-oxoacyl-[acyl-carrier protein] reductase: fabG, YQ44_10845, YQ44_17475.
Step 4: 3-Hydroxyglutaryl-[acp] methyl ester <=> Enoylglutaryl-[acp] methyl ester. 3-Hydroxyglutaryl-[acp] methyl ester <=> Enoylglutaryl-[acp] methyl ester + H2O (R10117, EC 4.2.1.59). Catalysed by 3-hydroxyacyl-[acyl-carrier-protein] dehydratase: fabZ.
Step 5: Enoylglutaryl-[acp] methyl ester <=> Glutaryl-[acp] methyl ester. Enoylglutaryl-[acp] methyl ester + NADPH + H+ <=> Glutaryl-[acp] methyl ester + NADP+ (R10118, EC 1.3.1.10). Catalysed by enoyl-[acyl-carrier protein] reductase I: YQ44_02125, YQ44_07800.
Step 6: Glutaryl-[acp] methyl ester <=> 3-Ketopimeloyl-[acp] methyl ester. Glutaryl-[acp] methyl ester + Malonyl-[acyl-carrier protein] <=> 3-Ketopimeloyl-[acp] methyl ester + CO2 + Acyl-carrier protein (R10119, EC 2.3.1.179, 2.3.1.41). Catalysed by 3-oxoacyl-[acyl-carrier-protein] synthase I: YQ44_05950; 3-oxoacyl-[acyl-carrier-protein] synthase II: YQ44_05965, YQ44_07895.
Step 7: 3-Ketopimeloyl-[acp] methyl ester <=> 3-Hydroxypimeloyl-[acp] methyl ester. 3-Ketopimeloyl-[acp] methyl ester + NADPH + H+ <=> 3-Hydroxypimeloyl-[acp] methyl ester + NADP+ (R10120, EC 1.1.1.100). Catalysed by 3-oxoacyl-[acyl-carrier protein] reductase: fabG, YQ44_10845, YQ44_17475.
Step 8: 3-Hydroxypimeloyl-[acp] methyl ester <=> Enoylpimeloyl-[acp] methyl ester. 3-Hydroxypimeloyl-[acp] methyl ester <=> Enoylpimeloyl-[acp] methyl ester + H2O (R10121, EC 4.2.1.59). Catalysed by 3-hydroxyacyl-[acyl-carrier-protein] dehydratase: fabZ.
Step 9: Enoylpimeloyl-[acp] methyl ester <=> Pimeloyl-[acyl-carrier protein] methyl ester. Enoylpimeloyl-[acp] methyl ester + NADPH + H+ <=> Pimeloyl-[acyl-carrier protein] methyl ester + NADP+ (R10122, EC 1.3.1.10). Catalysed by enoyl-[acyl-carrier protein] reductase I: YQ44_02125, YQ44_07800.
Step 10: Pimeloyl-[acyl-carrier protein] methyl ester <=> Pimeloyl-[acyl-carrier protein]. Reaction R09725. No gene is listed for this step.

Reaction sequence 69:
Step 1: D-Glyceraldehyde 3-phosphate + Pyruvate <=> 1-Deoxy-D-xylulose 5-phosphate. Pyruvate + D-Glyceraldehyde 3-phosphate <=> 1-Deoxy-D-xylulose 5-phosphate + CO2 (R05636, EC 2.2.1.7). Catalysed by 1-deoxy-D-xylulose-5-phosphate synthase: YQ44_22985.
Step 2: 1-Deoxy-D-xylulose 5-phosphate <=> 2-C-Methyl-D-erythritol 4-phosphate. 2-C-Methyl-D-erythritol 4-phosphate + NADP+ <=> 1-Deoxy-D-xylulose 5-phosphate + NADPH + H+ (R05688, EC 1.1.1.267). Catalysed by 1-deoxy-D-xylulose-5-phosphate reductoisomerase: YQ44_14695.
Step 3: 2-C-Methyl-D-erythritol 4-phosphate <=> 4-(Cytidine 5'-diphospho)-2-C-methyl-D-erythritol. 2-C-Methyl-D-erythritol 4-phosphate + CTP <=> 4-(Cytidine 5'-diphospho)-2-C-methyl-D-erythritol + Diphosphate (R05633, EC 2.7.7.60). Catalysed by 2-C-methyl-D-erythritol 4-phosphate cytidylyltransferase: YQ44_07230.

Name of this pathway: Metabolic pathways - Janthinobacterium sp. 1_2014MBL_MicDiv
KEGG pathway jaz01100
